Cardiolipin Biosynthesis CL(11:0/11:0/22:0/22:0) (SMP0257073)

Organism: Mus musculus
Category: Metabolite Pathway / Metabolic

Summary:
Cardiolipin (CL) is an important component of the inner mitochondrial membrane where it constitutes about 20% of the total lipid composition. It is essential for the optimal function of numerous enzymes that are involved in mitochondrial energy metabolism (Wikipedia). Cardiolipin biosynthesis occurs mainly in the mitochondria, but there also exists an alternative synthesis route for CDP-diacylglycerol that takes place in the endoplasmic reticulum. This second route may supplement this pathway. All membrane-localized enzymes are coloured dark green in the image. First, dihydroxyacetone phosphate (or glycerone phosphate) from glycolysis is used by the cytosolic enzyme glycerol-3-phosphate dehydrogenase [NAD(+)] to synthesize sn-glycerol 3-phosphate. Second, the mitochondrial outer membrane enzyme glycerol-3-phosphate acyltransferase esterifies an acyl-group to the sn-1 position of sn-glycerol 3-phosphate to form 1-acyl-sn-glycerol 3-phosphate (lysophosphatidic acid or LPA). Third, the enzyme 1-acyl-sn-glycerol-3-phosphate acyltransferase converts LPA into phosphatidic acid (PA or 1,2-diacyl-sn-glycerol 3-phosphate) by esterifying an acyl-group to the sn-2 position of the glycerol backbone. PA is then transferred to the inner mitochondrial membrane to continue cardiolipin synthesis. Fourth, magnesium-dependent phosphatidate cytidylyltransferase catalyzes the conversion of PA into CDP-diacylglycerol. Fifth, CDP-diacylglycerol--glycerol-3-phosphate 3-phosphatidyltransferase synthesizes phosphatidylglycerophosphate (PGP). Sixth, phosphatidylglycerophosphatase and protein-tyrosine phosphatase dephosphorylates PGP to form phosphatidylglycerol (PG). Last, cardiolipin synthase catalyzes the synthesis of cardiolipin by transferring a phosphatidyl group from a second CDP-diacylglycerol to PG. It requires a divalent metal cation cofactor.

References:
PMID 3027100, PMID 3755721, PMID 3015943, PMID 1721057, PMID 16682971, PMID 16141072